One subsystem of Path2Models BMID000000141561, a genome-scale metabolic model of Lactobacillus reuteri (strain ATCC 55730 / SD2112): 4 reactions and 2 genes.
The model assigns no subsystems; reactions are grouped by the KEGG pathway of their KEGG reaction, so a group may be only a fragment of its pathway. Arrows are two-way because the pipeline did not curate directions.

1. R07898, EC 1.1.1.211, 1.1.1.35
   H(+) + NADH(2-) + OPC4-3-ketoacyl-CoA <=> OPC4-3-hydroxyacyl-CoA + NAD(+)  (intracellular)
   Genes: MetaCyc_GH1M_1294_MONOMER

2. R07894, EC 1.1.1.211, 1.1.1.35
   H(+) + NADH(2-) + OPC6-3-ketoacyl-CoA <=> OPC6-3-hydroxyacyl-CoA + NAD(+)  (intracellular)
   Genes: MetaCyc_GH1M_1294_MONOMER

3. R07890, EC 1.1.1.211, 1.1.1.35
   H(+) + NADH(2-) + OPC8-3-ketoacyl-CoA <=> OPC8-3-hydroxyacyl-CoA + NAD(+)  (intracellular)
   Genes: MetaCyc_GH1M_1294_MONOMER

4. R07902, EC 3.1.2.20, 3.2.1.-
   H2O + jasmonoyl-CoA <=> H(+) + CoA + (+)-7-iso-jasmonate  (intracellular)
   Genes: MetaCyc_GH1M_1659_MONOMER

Genes: MetaCyc_GH1M_1294_MONOMER, MetaCyc_GH1M_1659_MONOMER

Subsystem: alpha-Linolenic acid metabolism